allantoin degradation to ureidoglycolate II (ammonia producing) in an organism or community that the file does not name
Subsystem of filtered-Reactions.tbl (DriesClose/Validation-PaRMMoSaHN), a genome-scale metabolic model of an organism or community that the file does not name. It holds 3 reactions and 1 gene.

1. Allantoin amidohydrolase, EC 3.5.2.5
   H2O + Allantoin → Allantoate  (cytosol)
   Genes: MAHDIM_06145

2. Allantoin amidohydrolase, EC 3.5.2.5
   H2O + (R)-Allantoin → Allantoate  (cytosol)
   Genes: MAHDIM_06145

3. (S)(+)-Allantoin amidohydrolase, EC 3.5.2.5
   H2O + (S)-(+)-allantoin → Allantoate  (cytosol)
   Genes: MAHDIM_06145